Starch and sucrose metabolism in Streptococcus agalactiae GB00111
Subsystem of AGORA2 Streptococcus agalactiae GB00111, a genome-scale metabolic model of Streptococcus agalactiae GB00111, version 2.01. It holds 19 reactions and 13 genes.

1. beta-fructofuranosidase, EC 3.2.1.26
   H2O + Sucrose 6-phosphate => D-Fructose + D-Glucose 6-phosphate  (cytosol)

2. glycogen synthase (ADPGlc), EC 2.4.1.21
   ADP alpha-D-glucoside(2-) => ADP + Glycogen + H+  (cytosol)
   Genes: SAG0311_RS117165

3. glycogen phosphorylase
   Glycogen + phosphate => D-Glucose 1-phosphate  (cytosol)
   Genes: glgP [WP_000197731.1] or SAG0311_RS118195

4. 3 phospho D glyceroyl phosphate alpha D glucose 1 phosphate 6 phosphotransferase
   3-Phospho-D-glyceroyl phosphate + D-Glucose 1-phosphate => 3-Phospho-D-glycerate + Alpha-D-Glucose 1,6-bisphosphate  (cytosol)
   Genes: SAG0311_RS115345 or WP_000820830.1

5. D Glucose 1 phosphate D glucose 1 phosphate 6 phosphotransferase irreversible
   2 D-Glucose 1-phosphate + H+ => Alpha-D-Glucose 1,6-bisphosphate + D-glucose  (cytosol)
   Genes: WP_001062640.1

6. Sucrose:sucrose 1F-beta-D-fructosyltransferase
   2 Sucrose <=> 1F-beta-D-Fructosylsucrose + D-glucose  (cytosol)
   Genes: SAG0311_RS111495 or WP_000276178.1

7. Maltodextrin phosphorylase (maltopentaose), EC 2.4.1.1
   maltopentaose + phosphate <=> D-Glucose 1-phosphate + Maltotetraose  (cytosol)
   Genes: glgP [WP_000197731.1] or SAG0311_RS118195

8. Maltodextrin phosphorylase (maltohexaose), EC 2.4.1.1
   Maltohexaose + phosphate <=> D-Glucose 1-phosphate + maltopentaose  (cytosol)
   Genes: SAG0311_RS118195 or glgP [WP_000197731.1]

9. Maltodextrin phosphorylase (maltoheptaose), EC 2.4.1.1
   maltoheptaose + phosphate <=> D-Glucose 1-phosphate + Maltohexaose  (cytosol)
   Genes: SAG0311_RS118195 or glgP [WP_000197731.1]

10. Amylomaltase (maltohexaose), EC 2.4.1.25
   Maltose + Maltohexaose => D-glucose + maltoheptaose  (cytosol)
   Genes: SAG0311_RS118190

11. Amylomaltase (maltopentaose), EC 2.4.1.25
   Maltose + maltopentaose => D-glucose + Maltohexaose  (cytosol)
   Genes: SAG0311_RS118190

12. Amylomaltase (maltotetraose), EC 2.4.1.25
   Maltose + Maltotetraose => D-glucose + maltopentaose  (cytosol)
   Genes: SAG0311_RS118190

13. maltose-6-phosphate hydrolase, EC 3.2.1.122
   H2O + Maltose 6-phosphate => D-Glucose 6-phosphate + D-glucose  (cytosol)

14. Maltodextrin Glucosidase (Maltotriose), EC 3.2.1.20
   H2O + maltotriose => D-glucose + Maltose  (cytosol)

15. Amylomaltase (maltotriose), EC 2.4.1.25
   Maltose + maltotriose => D-glucose + Maltotetraose  (cytosol)
   Genes: SAG0311_RS118190

16. maltose O-acetyltransferase, EC 2.3.1.79
   Acetyl-CoA + Maltose <=> Acetyl-maltose + CoA  (cytosol)
   Genes: SAG0311_RS115680

17. pullulane hydrolysis by alpha-1,6 pullulanase and alpha-amylase, EC 3.2.1.41
   399 H2O + pullulan (n=1200 repeat units, alpha-1,4 and alph-1,6 bounds) => 400 maltotriose  (extracellular space)

18. trehalose-6-phosphate hydrolase, EC 3.2.1.93
   H2O + alpha,alpha-Trehalose 6-phosphate => D-Glucose 6-phosphate + D-glucose  (cytosol)
   Genes: SAG0311_RS114365

19. Alpha, Alpha-Trehalase, EC 3.2.1.28
   H2O + Trehalose => 2 D-glucose  (cytosol)
   Genes: SAG0311_RS119855 or WP_000966715.1